One subsystem of output_orthofinder_from_CFT073 (PaulineGHG/aucomana), a genome-scale metabolic model of an organism or community that the file does not name: 4 reactions and 4 genes.

- glycerone phosphate + NAD(P)H + H+ => sn-glycerol 3-phosphate + NAD(P)+ in the cytosol. Glycerol-3-phosphate dehydrogenase (NAD(P)+), encoded by EC042_3918.
- an acyl-CoA + sn-glycerol 3-phosphate => a 1-acyl-sn-glycerol 3-phosphate + CoA in the cytosol. Glycerol-3-phosphate acyltransferase, encoded by EC042_4410.
- an acyl-CoA + a 1-acyl-sn-glycerol 3-phosphate => a 1,2-diacyl-sn-glycerol 3-phosphate + CoA in the cytosol. 1-acyl-sn-glycerol-3-phosphate acyltransferase, encoded by EC042_3306.
- H+ + CTP + a 1,2-diacyl-sn-glycerol 3-phosphate => a CDP-diacylglycerol + diphosphate in the cytosol. Phosphatidate cytidylyltransferase, encoded by EC042_0173.

Subsystem: CDP-diacylglycerol biosynthesis I